2702.101 (emmamglass/Gardnerella_Pangenome): D-Glutamine and D-glutamate metabolism
Organism: Gardnerella vaginalis
3 reactions and 4 genes.
The model file names no subsystems; reactions are grouped by the subsystem or pathway that their identifiers have in BiGG, VMH, KEGG or MetaCyc, so a group may be only a fragment of its pathway.
Identifiers like gvg:HMPREF0421_20475 are KEGG genes, often of other species, which seem to stand in for this genome's matching genes.

- UDP-MurNAc + ATP + L-Alanine => ADP + Phosphate + H+ + UDP-N-acetylmuramoyl-L-alanine in the cytosol. UDP-N-acetylmuramate:L-alanine ligase (ADP-forming) (EC 6.3.2.8), encoded by gvg:HMPREF0421_20475 or ndk:I601_2734.
- UDP-N-acetylmuramoyl-L-alanine + D-Glutamate + ATP => UDP-N-acetylmuramoyl-L-alanyl-D-glutamate + ADP + Phosphate + H+ in the cytosol. UDP-N-acetylmuramoyl-L-alanine:D-glutamate ligase(ADP-forming) (EC 6.3.2.9), encoded by gvg:HMPREF0421_20472.
- L-Glutamate <=> D-Glutamate in the cytosol. Glutamate Racemase (EC 5.1.1.3), encoded by gvg:HMPREF0421_20490.

Genes: gvg:HMPREF0421_20472, gvg:HMPREF0421_20475, ndk:I601_2734, gvg:HMPREF0421_20490